D-Glutamine and D-glutamate metabolism in Clostridium acetobutylicum EA 2018
Subsystem of Clostridium_acetobutylicum_EA_2018_SEED_model (marcelo-nd/bacarena_DF), a genome-scale metabolic model of Clostridium acetobutylicum EA 2018. It holds 4 reactions and 5 genes.
The model file names no subsystems; reactions are grouped by the subsystem or pathway that their identifiers have in BiGG, VMH, KEGG or MetaCyc, so a group may be only a fragment of its pathway.

1. UDP-N-acetylmuramate:L-alanine ligase (ADP-forming), EC 6.3.2.8
   ATP + L-Alanine + UDP-MurNAc → ADP + Phosphate + H+ + UDP-N-acetylmuramoyl-L-alanine  (cytosol_0)
   Genes: fig|863638.3.peg.3260

2. UDP-N-acetylmuramoyl-L-alanine:D-glutamate ligase(ADP-forming), EC 6.3.2.9
   ATP + D-Glutamate + UDP-N-acetylmuramoyl-L-alanine → ADP + Phosphate + H+ + UDP-N-acetylmuramoyl-L-alanyl-D-glutamate  (cytosol_0)
   Genes: fig|863638.3.peg.3230

3. glutamate racemase, EC 5.1.1.3
   L-Glutamate ⇌ D-Glutamate  (cytosol_0)
   Genes: fig|863638.3.peg.3284 or fig|863638.3.peg.2663

4. D glutamate hydro lyase cyclizing 5 oxo D proline forming, EC 4.2.1.48
   D-Glutamate ⇌ H2O + 5-Oxo-D-proline  (cytosol_0)
   Genes: fig|863638.3.peg.227

Genes: fig|863638.3.peg.227, fig|863638.3.peg.3260, fig|863638.3.peg.3230, fig|863638.3.peg.3284, fig|863638.3.peg.2663